Ascorbate and aldarate metabolism in Lacticaseibacillus paracasei
Subsystem of Lactobacillus paracasei strain DPC4206 (Tjmoutinho/Lactobacillus), a genome-scale metabolic model of Lacticaseibacillus paracasei. It holds 3 reactions and 3 genes.
The model file names no subsystems; reactions are grouped by the subsystem or pathway that their identifiers have in BiGG, VMH, KEGG or MetaCyc, so a group may be only a fragment of its pathway.

- D-Mucic acid -> H2O + 5-Dehydro-4-deoxy-D-glucarate in the cytosol. galactarate hydro-lyase (5-dehydro-4-deoxy-D-glucarate-forming) (EC 4.2.1.42), encoded by 1597__SBML_DOTqSBML_DOT__peg_._518.
- H2O + L-Ascorbate 6-phosphate -> 3-keto-L-gulonate-6-phosphate in the cytosol. L-ascorbate 6-phosphate lactonase (EC 3.1.1.-), encoded by 1597__SBML_DOTqSBML_DOT__peg_._3030.
- Phosphate + H+ + GDP-L-galactose <-> GDP + L-Galactose 1-phosphate in the cytosol. rxn07493 (EC 2.7.7.-, 2.7.7.69), encoded by 1597__SBML_DOTqSBML_DOT__peg_._1740.